AGORA2 Helicobacter pylori F16: Tetrahydrobiopterin metabolism
Organism: Helicobacter pylori F16
3 reactions and 2 genes.
Reactions are grouped by the subsystem they have in other AGORA2 strains.

1. 6, 7-Dihydropteridine Reductase (DHPR), EC 1.5.1.34
   6,7-dihydrobiopterin + H+ + NADH → NAD+ + 5,6,7,8-tetrahydrobiopterin  (cytoplasm)
   Genes: HPF16_RS04780

2. GTP Cyclohydrolase I (GTPCI), EC 3.5.4.16
   GTP + H2O → 7,8-dihydroneopterin 3-triphosphate(4-) + Formate + H+  (cytoplasm)
   Genes: 866344.4.967_1.peg

3. NADPH:6, 7-Dihydropteridine Oxidoreductase Ec:1.5.1.34 (r0398)
   6,7-dihydrobiopterin + H+ + NADPH → NADP+ + 5,6,7,8-tetrahydrobiopterin  (cytoplasm)
   Genes: HPF16_RS04780